Gut microbiome atlas model msp_1475, a genome-scale metabolic model of Bacteroidales bacterium M1 (metagenomic species pangenome msp_1475): subsystems with one or two reactions
The model file names no subsystems; reactions are grouped by the subsystem or pathway that their identifiers have in BiGG, VMH, KEGG or MetaCyc, so a group may be only a fragment of its pathway.

(aminomethyl)phosphonate degradation
- H2O + PPi → 2 Phosphate + 2 H+ in the cytosol. Pyrophosphate phosphohydrolase (EC 3.6.1.1), no gene assigned.

pyruvate fermentation to acetate and lactate I
- NAD + CoA + Pyruvate → NADH + CO2 + Acetyl-CoA in the cytosol. pyruvate:NAD+ 2-oxidoreductase (CoA-acetylating) (EC 1.2.4.1, 1.8.1.4, 2.3.1.12, 1.2.1.51), no gene assigned.

superoxide radicals degradation
- 2 O2- → O2 + H2O2 in the cytosol. Superoxide:superoxide oxidoreductase (EC 1.15.1.1), no gene assigned.

glucose and glucose-1-phosphate degradation
- H2O + Glucose-1-phosphate → Phosphate + D-Glucose + H+ in the cytosol. D-Glucose-1-phosphate phosphohydrolase (EC 3.1.3.10), no gene assigned.

D-Alanine metabolism
- L-Alanine ⇌ D-Alanine in the cytosol. L-Alanine racemase (EC 5.1.1.1), no gene assigned.
- ATP + 2 D-Alanine → ADP + Phosphate + H+ + Ala-Ala in the cytosol. D-AlanineD-Alanine ligase (ADP-forming) (EC 6.3.2.4), no gene assigned.

superpathway of chorismate metabolism
- H2O + GTP → Formate + H+ + 7,8-Dihydroneopterin 3'-triphosphate in the cytosol. GTP 7,8-8,9-dihydrolase (EC 3.5.4.16), no gene assigned.

S-methyl-5-thio-alpha-D-ribose 1-phosphate degradation II
- MTTL + O-Acetyl-L-homoserine → Acetate + L-Methionine + H+ in the cytosol. O-Acetyl-L-homoserine acetate-lyase (adding methanethiol) (EC 2.5.1.49, 4.2.99.10), no gene assigned.

beta-Alanine metabolism
- Acrylyl-CoA + FADH2 → FAD + Propionyl-CoA in the cytosol. Propanoyl-CoA:(acceptor) 2,3-oxidoreductase (EC 1.3.99.3), no gene assigned.
- ATP + beta-Alanine + Pantoate → PPi + AMP + PAN in the cytosol. (R)-Pantoate:beta-alanine ligase (AMP-forming) (EC 6.3.2.1), no gene assigned.

choline-O-sulfate degradation
- H2O + Choline sulfate → Sulfate + H+ + Choline in the cytosol. Choline sulfate sulfohydrolase (EC 3.1.6.6), no gene assigned.

Carbon fixation in photosynthetic organisms
- D-fructose-6-phosphate + Glyceraldehyde3-phosphate ⇌ D-Xylulose5-phosphate + D-Erythrose4-phosphate in the cytosol. D-Fructose 6-phosphate:D-glyceraldehyde-3-phosphate glycolaldehyde (EC 2.2.1.1), no gene assigned.
- Sedoheptulose 1,7-bisphosphate ⇌ Glycerone-phosphate + D-Erythrose4-phosphate in the cytosol. Sedoheptulose 1,7-bisphosphate D-glyceraldehyde-3-phosphate-lyase (EC 4.1.2.13), no gene assigned.

Synthesis and degradation of ketone bodies
- HMG-CoA ⇌ Acetyl-CoA + Acetoacetate in the cytosol. (S)-3-Hydroxy-3-methylglutaryl-CoA acetoacetate-lyase (EC 4.1.3.4), no gene assigned.

Lysine degradation
- Butyryl-CoA + Acetoacetate ⇌ Butyrate + Acetoacetyl-CoA in the cytosol. Butanoyl-CoA:acetoacetate CoA-transferase (EC 2.8.3.9), no gene assigned.
- Glycine + 4-Trimethylammoniobutanal ⇌ 3-Hydroxy-N6,N6,N6-trimethyl-L-lysine in the cytosol. 5,10-Methylenetetrahydrofolate:glycine hydroxymethyltransferase (EC 2.1.2.1, 4.1.2.-), no gene assigned.

superpathway of (Kdo)2-lipid A biosynthesis
- D-Arabinose5-phosphate ⇌ D-Ribulose5-phosphate in the cytosol. D-Arabinose-5-phosphate ketol-isomerase (EC 5.3.1.13), no gene assigned.

succinoglycan biosynthesis
- UDP-galactose + Undecaprenylphosphate ⇌ UMP + alpha-D-Galactosyl-diphosphoundecaprenol in the cytosol. UDP galactose:undecaprenyl-phosphate galactose phosphotransferase (EC 2.7.8.6), no gene assigned.

D-arabinose degradation II
- D-Arabinose ⇌ D-Ribulose in the cytosol. D-Arabinose ketol-isomerase (EC 5.3.1.3), no gene assigned.

L-idonate degradation
- NADH + H+ + 5-Dehydrogluconate → NAD + GLCN in the cytosol. D-Gluconate:NAD+ 5-oxidoreductase (EC 1.1.1.69), no gene assigned.
- NADPH + H+ + 5-Dehydrogluconate → NADP + GLCN in the cytosol. D-Gluconate:NADP+ 5-oxidoreductase (EC 1.1.1.69), no gene assigned.

sedoheptulose bisphosphate bypass
- ATP + Sedoheptulose7-phosphate → ADP + Sedoheptulose 1,7-bisphosphate in the cytosol. ATP:Sedoheptulose 7-phosphate 1-phosphotransferase (EC 2.7.1.11), no gene assigned.

L-lysine biosynthesis I
- Pyruvate + L-Aspartate4-semialdehyde → 2 H2O + H+ + Dihydrodipicolinate in the cytosol. L-Aspartate-4-semialdehyde hydro-lyase (adding pyruvate and (EC 4.2.1.52), no gene assigned.

Penicillin and cephalosporin biosynthesis
- H2O + Cephalosporin C → Acetate + H+ + Deacetylcephalosporin C in the cytosol. Cephalosporin-C acetylhdrolase (EC 3.1.1.41), no gene assigned.
- H2O + Penam → H+ + Penicilloic acid in the cytosol. Penicillin hydrolase (EC 3.5.2.6), no gene assigned.

methylglyoxal degradation VI
- NADH + H+ + D-Lactaldehyde → NAD + (R)-1,2-Propanediol in the cytosol. (R)-Propane-1,2-diol:NAD+ oxidoreductase (EC 1.1.1.77), no gene assigned.

Tryptophan metabolism
- 2 H2O + 3-Indoleacetonitrile ⇌ NH3 + Indoleacetate in the cytosol. 3-Indoleacetonitrile aminohydrolase (EC 3.5.5.1), no gene assigned.

superpathway of seleno-compound metabolism
- O-Acetyl-L-serine + Selenide ⇌ Acetate + H+ + Selenocysteine in the cytosol. O3-Acetyl-L-serine acetate-lyase (adding hydrogen sulfide) (EC 2.5.1.47), no gene assigned.

D-Arginine and D-ornithine metabolism
- H2O + NADP + 2,4-Diaminopentanoate ⇌ NADPH + NH3 + H+ + 2-Amino-4-oxopentanoate in the cytosol. D-threo-2,4-diaminopentanoate:NADP+ oxidoreductase(phosphorylating) (EC 1.2.1.12, 1.4.1.12), no gene assigned.

lactose degradation II
- H2O + 3-Ketolactose → beta-D-Glucose + 3-Keto-beta-D-galactose in the cytosol. 3-Ketolactose galactohydrolase (EC 3.2.1.23), no gene assigned.

Selenocompound metabolism
- H2O + Selenocystathionine → NH3 + Pyruvate + Selenohomocysteine in the cytosol. Selenocystathionine L-homocysteine-lyase (deaminating) (EC 4.4.1.8), no gene assigned.
- 3 NADPH + 3 H+ + Selenite → 3 H2O + 3 NADP + Selenide in the cytosol. Hydrogen selenide:NADP+ oxidoreductase (EC 1.8.1.-), no gene assigned.

Styrene degradation
- H2O + 2-Hydroxy-6-oxoocta-2,4,7-trienoate → H+ + Acrylate + Oxopent-4-enoate in the cytosol. 2-Hydroxy-6-oxoocta-2,4,7-trienoate formylhydrolase (EC 3.7.1.9), no gene assigned.
- NH3 + PACT → 2 H2O + H+ + Benzyl cyanide in the cytosol. phenylacetonitrile aminohydrolase (EC 3.5.5.1), no gene assigned.

poly(ribitol phosphate) wall teichoic acid biosynthesis I (B. subtilis)
- UDP-N-acetyl-D-mannosamine + Undecaprenyl diphospho N-acetyl-glucosamine ⇌ UDP + N-Acetyl-beta-D-mannosaminyl-1,4-N-acetyl-D- glucosaminyldiphosphoundecaprenol in the cytosol. UDP-N-acetyl-D-mannosamine:N-acetyl-beta-D- (EC 2.4.1.187), no gene assigned.

acetyl-CoA fermentation to butanoate II
- NADPH + H+ + Acetoacetyl-CoA → NADP + 3-Hydroxybutanoyl-CoA in the cytosol. (S)-3-Hydroxybutanoyl-CoA:NADP+ oxidoreductase (EC 1.1.1.157), no gene assigned.

Butirosin and neomycin biosynthesis
- NADH + FMN + H+ → NAD + FMNH2 in the cytosol. FMNH2:NAD+ oxidoreductase (EC 1.5.1.29), no gene assigned.
- NADPH + FMN + H+ → NADP + FMNH2 in the cytosol. FMNH2:NADP+ oxidoreductase (EC 1.5.1.29), no gene assigned.

Polyketide sugar unit biosynthesis
- 2-Oxoglutarate + dTDP-3-amino-3,6-dideoxy-D-glucose → L-Glutamate + dTDP-3-oxo-6-deoxy-D-glucose in the cytosol. rxn04285 (EC 2.6.1.89), no gene assigned.
- 2-Oxoglutarate + dTDP-3-amino-3,4,6-trideoxy-D-glucose → L-Glutamate + dTDP-3-oxo-4,6-dideoxy-D-glucose in the cytosol. rxn04288 (EC 2.6.1.-), no gene assigned.

Biosynthesis of ansamycins
- ribose-5-phosphate + Aminofructose 6-phosphate → Sedoheptulose7-phosphate + Iminoerythrose 4-phosphate in the cytosol. sedoheptulose-7-phosphate:D-glyceraldehyde-3-phosphate (EC 2.2.1.1), no gene assigned.

Biosynthesis of vancomycin group antibiotics
- H+ + Pyridoxamine phosphate + dTDP 1-ester with (6R)-5,6-dihydro-4-hydroxy-6-methyl-5-oxo-2H-pyran ⇌ Pyridoxal phosphate + dTDP-3-amino-2,3,6-trideoxy-D-threo-hexopyranos-4-ulose in the cytosol. rxn04480, no gene assigned.

Caprolactam degradation
- FADH2 + 5-Carboxy-2-pentenoyl-CoA → FAD + Adipyl-CoA in the cytosol. dicarboxylate acyl-coa dehydrogenase (c6:0) (EC 1.3.99.-), no gene assigned.

colanic acid building blocks biosynthesis
- GDP-4-dehydro-D-rhamnose ⇌ GDP-4-keto-6-L-deoxygalactose in the cytosol. rxn04865 (EC 1.1.1.271), no gene assigned.

oxalate degradation II
- Oxalate + Formyl-CoA ⇌ Formate + Oxalyl-CoA in the cytosol. formyl-CoA:oxalate CoA-transferase (EC 2.8.3.16), no gene assigned.

long-chain fatty acid activation
- ATP + CoA + H+ + Myristic acid → PPi + AMP + Myristoyl-CoA in the cytosol. fatty-acid--CoA ligase (tetradecanoate) (EC 6.2.1.3), no gene assigned.

N-Glycan biosynthesis
- GDP-mannose + Dolichyl phosphate ⇌ GDP + Dolichyl phosphate D-mannose in the cytosol. GDPmannose:dolichyl-phosphate O-beta-D-mannosyltransferase (EC 2.4.1.83), no gene assigned.

S-adenosyl-L-methionine cycle I
- S-Ribosylhomocysteine → Homocysteine + 4-5-dihydroxy-2-3-pentanedione in the cytosol. S-(5-deoxy-D-ribos-5-yl)-L-homocysteine homocysteine-lyase (EC 4.4.1.21), no gene assigned.

Glycosphingolipid biosynthesis - ganglio series
- H2O + GM2 → N-Acetyl-D-chondrosamine + GM3 in the cytosol. N-Acetyl-D-galactosaminyl-(N-acetylneuraminyl)-D-galactosyl-D- (EC 3.2.1.52), no gene assigned.

Steroid biosynthesis
- NADP + 4alpha-Methylzymosterol-4-carboxylate ⇌ NADPH + CO2 + 3-Keto-4-methylzymosterol in the cytosol. rxn07325 (EC 1.1.1.170), no gene assigned.

UREA CYCLE
- 2 ATP + NH3 + H2CO3 → 2 ADP + Phosphate + H+ + Carbamoylphosphate in the cytosol. rxn07456 (EC 6.3.5.5), no gene assigned.

vancomycin resistance I
- H2O + Ala-Ala ⇌ 2 D-Alanine in the cytosol. D-Ala-D-Ala dipeptidase (EC 3.4.13.22, 3.4.17.14), no gene assigned.

Biosynthesis of unsaturated fatty acids
- NADPH + H+ + 3-Oxostearoyl-CoA → NADP + 3-Hydroxystearoyl-CoA in the cytosol. rxn07573 (EC 1.1.1.-), no gene assigned.

enterobacterial common antigen biosynthesis
- UDP-N-acetylglucosamine + Undecaprenylphosphate ⇌ UMP + Undecaprenyl diphospho N-acetyl-glucosamine in the cytosol. UDP-N-acetylglucosamine:undecaprenylphosphate N-acetylglucosamine -1-phosphate transferase (EC 2.7.8.33), no gene assigned.

superpathway of cytosolic glycolysis (plants), pyruvate dehydrogenase and TCA cycle
- NAD + CoA + 2-Oxoglutarate → NADH + CO2 + Succinyl-CoA in the cytosol. 2-Oxogluterate dehydrogenase (EC 1.2.4.2, 1.8.1.4, 2.3.1.61), no gene assigned.

superpathway of fatty acid biosynthesis II (plant)
- NADH + H+ + (2E)-Hexadecenoyl-[acp] → NAD + Palmitoyl-ACP in the cytosol. enoyl-[acyl-carrier-protein] reductase (NADH) (n-C16:0) (EC 1.3.1.9), no gene assigned.
- H2O + Palmitoyl-ACP → H+ + Palmitate + ACP in the cytosol. fatty-acyl-ACP hydrolase (EC 3.1.2.14), no gene assigned.

palmitate biosynthesis I (animals and fungi)
- NADPH + H+ + (2E)-Hexadecenoyl-[acp] → NADP + Palmitoyl-ACP in the cytosol. enoyl-[acyl-carrier-protein] reductase (NADPH) (n-C16:0) (EC 1.3.1.10), no gene assigned.

superpathway of branched chain amino acid biosynthesis
- NADPH + H+ + 2-Aceto-2-hydroxybutanoate → NADP + 2,3-Dihydroxy-3-methylvalerate in the cytosol. ketol-acid reductoisomerase (2-Acetolactate) (EC 1.1.1.86), no gene assigned.

Flavone and flavonol biosynthesis
- H2O + Luteolin 7-O-[beta-D-glucuronosyl-(1->2)-beta-D-glucuronide]-4'-O-beta-D- glucuronide → Glucuronate + Luteolin 7-O-beta-D-diglucuronide in the cytosol. beta-D-glucuronoside glucuronosohydrolase (EC 3.2.1.31), no gene assigned.

sulfide oxidation III (persulfide dioxygenase)
- H2O + O2 + S-Sulfanylglutathione → GSH + Sulfite in the cytosol. S-sulfanylglutathione:oxygen oxidoreductase (EC 1.13.11.18), no gene assigned.

ketogluconate metabolism
- NADP + L-Sorbosonate ⇌ NADPH + H+ + 2,5-diketo-D-gluconate in the cytosol. 2-dehydro-L-idonate:NADP+ 5-oxidoreductase (EC 1.1.1.274), no gene assigned.

ATP biosynthesis
- ADP [cytosol] + Phosphate [cytosol] + 4 H+ [extracellularC] → H2O [cytosol] + ATP [cytosol] + 3 H+ [cytosol]. ATP synthase (four protons for one ATP) (periplasm) (EC 3.6.3.14, 7.1.2.2), no gene assigned.

L-leucine degradation I
- ADP + Phosphate + Isovaleryl-CoA → ATP + CoA + Isovaleric acid in the cytosol. 4-Methyl-2-oxopentanoate:NAD+ oxidoreductase (EC 1.2.1.25), no gene assigned.